One subsystem of halo_keggmodel_10 (Halo-GEM), a genome-scale metabolic model of an organism that the file does not name: 4 reactions and 6 genes.

1. L-tyrosine:2-oxoglutarate aminotransferase, EC 2.6.1.1, 2.6.1.5, 2.6.1.9, 2.6.1.57
   2-Oxoglutarate + L-Tyrosine <-> L-Glutamate + 3-(4-Hydroxyphenyl)pyruvate  (system)
   Genes: g2312 or g2636 or g1277 or g3648
   Note: Included by getKEGGModelFromOrganism (using HMMs)

2. Prephenate:NAD+ oxidoreductase(decarboxylating), EC 1.3.1.12
   NAD+ + Prephenate <-> NADH + CO2 + H+ + 3-(4-Hydroxyphenyl)pyruvate  (system)
   Genes: g0038
   Note: Included by getKEGGModelFromOrganism (using HMMs)

3. rxn04579, EC 1.13.11.83
   Oxygen + 3-Dimethylallyl-4-hydroxyphenylpyruvate <-> CO2 + 3-Dimethylallyl-4-hydroxymandelic acid  (system)
   Genes: g3621
   Note: Included by getKEGGModelFromOrganism (using HMMs)

4. rxn04580, EC 1.13.12.23
   Oxygen + 3-Dimethylallyl-4-hydroxymandelic acid <-> H2O + CO2 + 3-Dimethylallyl-4-hydroxybenzoate  (system)
   Genes: g3621
   Note: Included by getKEGGModelFromOrganism (using HMMs)

Genes: g2312, g2636, g1277, g3648, g0038, g3621

Subsystem: Novobiocin biosynthesis